iMF217_v2 (mfondi/CDKL5_recombinant_production): Pyruvate metabolism
Organism: an organism or community that the file does not name
9 reactions and 12 genes.
The model file names no subsystems; reactions are grouped by the subsystem or pathway that their identifiers have in BiGG, VMH, KEGG or MetaCyc, so a group may be only a fragment of its pathway.

- Oxaloacetate + H+ -> CO2 + Pyruvate in the cytosol. Oxaloacetate carboxy-lyase (EC 1.1.1.38, 1.1.1.40, 4.1.1.112), encoded by PSHA_RS02640 and PSHA_RS02635 and PSHA_RS02630. KEGG_RID:R00217
PROTEIN_CLASS:4.1.1.3
- NAD + L-Malate <-> NADH + CO2 + Pyruvate in the cytosol. (S)-Malate:NADP+ oxidoreductase(oxaloacetate-decarboxylating) (EC 1.1.1.38, 1.1.1.39), encoded by PSHA_RS07685. KEGG_RID:R00214
PROTEIN_CLASS:1.1.1.39
- H2O + ATP + Pyruvate -> Phosphate + AMP + Phosphoenolpyruvate + H+ in the cytosol. ATP:pyruvate,water phosphotransferase (EC 2.7.9.2), encoded by PSHA_RS17520. KEGG_RID:R00199
- Phosphate + Oxaloacetate + 2 H+ <-> H2O + CO2 + Phosphoenolpyruvate in the cytosol. Orthophosphate:oxaloacetate carboxyl-lyase (phosphorylating) (EC 4.1.1.31), encoded by PSHA_RS16355. KEGG_RID:R00345
- CoA + H+ + L-Malate <-> H2O + Acetyl-CoA + Glyoxalate in the cytosol. L-Malate glyoxylate-lyase (CoA-acetylating) (EC 2.3.3.9, 4.1.3.2), encoded by PSHA_RS15155. KEGG_RID:R00472
PROTEIN_CLASS:4.1.3.2
- NADP + L-Malate -> NADPH + CO2 + Pyruvate in the cytosol. (S)-Malate:NADP+ oxidoreductase(oxaloacetate-decarboxylating) (EC 1.1.1.40), encoded by PSHA_RS13410. KEGG_RID:R00216
PROTEIN_CLASS:1.1.1.39
- H2O + NAD + 2-Oxopropanal -> NADH + Pyruvate + 2 H+ in the cytosol. Pyruvaldehyde:NAD+ oxidoreductase (EC 1.2.1.22, 1.2.1.23, 1.2.1.3), encoded by GapFill. KEGG_RID:R02325
- GSH + 2-Oxopropanal <-> (R)-S-Lactoylglutathione in the cytosol. (R)-S-Lactoylglutathione methylglyoxal-lyase (isomerizing) (EC 4.4.1.5), encoded by PSHA_RS05435 or PSHA_RS07850. KEGG_RID:R02530
- H2O + (R)-S-Lactoylglutathione -> GSH + H+ + D-Lactate in the cytosol. S-(2-Hydroxyacyl)glutathione hydrolase (EC 3.1.2.6), encoded by PSHA_RS09730. KEGG_RID:R01736